AGORA2 Bacteroides ovatus SD CMC 3f: Vitamin B6 metabolism
Organism: Bacteroides ovatus SD CMC 3f
13 reactions and 8 genes.

reaction | equation | compartment | EC | gene rule | PMID
Erythrose 4-phosphate dehydrogenase | D-Erythrose 4-phosphate + Water + Nicotinamide adenine dinucleotide <=> 4-Phospho-D-erythronate + 2 proton + Nicotinamide adenine dinucleotide - reduced | cytosol | 1.2.1.72 | 702443.3.peg.915 | -
Erythronate 4-phosphate (4per) dehydrogenase | 4-Phospho-D-erythronate + Nicotinamide adenine dinucleotide <=> proton + Nicotinamide adenine dinucleotide - reduced + 2-Oxo-3-hydroxy-4-phosphobutanoate | cytosol | 1.1.1.290 | 702443.3.peg.372 | -
O-Phospho-4-hydroxy-L-threonine:2-oxoglutarate aminotransferase | L-glutamate + 2-Oxo-3-hydroxy-4-phosphobutanoate <=> 2-Oxoglutarate + O-Phospho-4-hydroxy-L-threonine | cytosol | 2.6.1.52 | 702443.3.peg.4420 | -
4-Hydroxy-L-threonine synthase | Water + O-Phospho-4-hydroxy-L-threonine => 4-Hydroxy-L-threonine + hydrogenphosphate | cytosol | 4.2.3.1 | 702443.3.peg.1487 | -
Pyridoxine 5-phosphate synthase | 1-deoxy-D-xylulose 5-phosphate + Nicotinamide adenine dinucleotide + O-Phospho-4-hydroxy-L-threonine => Carbon dioxide + 2 Water + proton + Nicotinamide adenine dinucleotide - reduced + Pyridoxine 5-phosphate + hydrogenphosphate | cytosol | 2.6.99.2 | 702443.3.peg.175 | -
Pyridoxine 5-Phosphate Oxidase | O2 + Pyridoxine 5-phosphate => Hydrogen peroxide + Pyridoxal 5-phosphate | cytosol | 1.4.3.5 | 702443.3.peg.4080 | -
pyridoxine 5-phosphate oxidase (anaerboic | Nicotinamide adenine dinucleotide + Pyridoxine 5-phosphate => proton + Nicotinamide adenine dinucleotide - reduced + Pyridoxal 5-phosphate | cytosol | 1.4.3.5 | 702443.3.peg.4080 | -
NAD-dependent threonine 4-phosphate dehydrogenase | Nicotinamide adenine dinucleotide + O-Phospho-4-hydroxy-L-threonine <=> 2-Amino-3-oxo-4-phosphonooxybutyrate + proton + Nicotinamide adenine dinucleotide - reduced | cytosol | 1.1.1.262 | 702443.3.peg.2310 | -
pyridoxine 5-phosphate synthase | 3-Amino-2-oxopropyl phosphate + 1-deoxy-D-xylulose 5-phosphate => 2 Water + proton + Pyridoxine 5-phosphate + hydrogenphosphate | cytosol | 2.6.99.2 | 702443.3.peg.175 | -
Pyridoxamine Kinase | ATP + Pyridoxamine => ADP + proton + Pyridoxamine 5-phosphate | cytosol | 2.7.1.35 | 702443.3.peg.664 | -
Pyridoxamine 5-Phosphate Oxidase | Water + O2 + Pyridoxamine 5-phosphate => Hydrogen peroxide + Ammonium + Pyridoxal 5-phosphate | cytosol | 1.4.3.5 | 702443.3.peg.4080 | -
Pyridoxal Kinase | ATP + Pyridoxal => ADP + proton + Pyridoxal 5-phosphate | cytosol | 2.7.1.35 | 702443.3.peg.664 | -
Pyridoxine Kinase | ATP + Pyridoxine => ADP + proton + Pyridoxine 5-phosphate | cytosol | 2.7.1.35 | 702443.3.peg.664 | -